One subsystem of HealthyGEM (ssbio/Alveolar-Macrophage), a genome-scale metabolic model of Homo sapiens: 6 reactions and 3 genes.

1. superoxide:superoxide oxidoreductase, EC 1.15.1.1
   2 H+ + 2 O2- -> H2O2 + O2  (cytosol)
   Genes: SOD3 or SOD1
   Evidence: PMID 17603022, 6240978, 7876265

2. hydrogen-peroxide:hydrogen-peroxide oxidoreductase, EC 1.11.1.6
   2 H2O2 -> 2 H2O + O2  (cytosol)
   Genes: CAT
   Evidence: PMID 12054464, 1657986

3. hydrogen-peroxide:hydrogen-peroxide oxidoreductase, EC 1.11.1.6
   2 H2O2 -> 2 H2O + O2  (mitochondria)
   Genes: CAT
   Evidence: PMID 12054464, 1657986

4. superoxide:superoxide oxidoreductase, EC 1.15.1.1
   2 H+ + 2 O2- -> H2O2 + O2  (extracellular)
   Genes: SOD3

5. superoxide:superoxide oxidoreductase, EC 1.15.1.1
   2 H+ + 2 O2- -> H2O2 + O2  (nucleus)
   Genes: SOD1

6. superoxide:superoxide oxidoreductase, EC 1.15.1.1
   2 H+ + 2 O2- -> FAD + FADH2  (peroxisome)
   Genes: SOD1

Subsystem: ROS detoxification